Pentose and glucuronate interconversions in Streptococcus mitis SK321
Subsystem of AGORA2 Streptococcus mitis SK321, a genome-scale metabolic model of Streptococcus mitis SK321, version 2.01. It holds 12 reactions and 14 genes.

reaction | equation | compartment | EC | gene rule | PMID
L-arabinitol:NADP oxidoreductase | L-arabinitol + NADP+ ⇌ L-arabinose + H+ + NADPH | cytosol | 1.1.1.21 | SMSK321_RS07315 | -
L-arabinose isomerase | L-arabinose ⇌ L-Ribulose | cytosol | 5.3.1.4 | WP_001294294.1 or SMSK321_RS07435 | -
2-dehydro-3-deoxygluconokinase | 2-Dehydro-3-deoxy-D-gluconate + ATP → 2-Dehydro-3-deoxy-D-gluconate 6-phosphate + ADP + H+ | cytosol | 2.7.1.178, 2.7.1.45 | SMSK321_RS04210 | -
D ribose aldose ketose isomerase | D-ribose ⇌ D-ribulose | cytosol | - | SMSK321_RS08165 | -
GDP-L-galactose phosphorylase | phosphate + GDP-L-galactose ⇌ D-galactopyranose 1-phosphate + GDP + H+ | cytosol | - | WP_001138824.1 | -
D-Galactono-1,4-lactone hydroxyacylhydrolase | gamma-D-Galactonolactone + H2O ⇌ D-Galactonate + H+ | cytosol | - | WP_000163938.1 | -
ATP:D-galacturonate 1-phosphotransferase | ATP + D-Galacturonate ⇌ ADP + D-Galacturonate 1-phosphate | cytosol | - | WP_001181376.1 | -
lacaldehyde reductase (R-propane-1,2-diol forming) | H+ + (R)-lactaldehyde + NADH ⇌ (R)-propane-1,2-diol + NAD+ | cytosol | 1.1.1.77 | WP_000190393.1 | -
ATP:D-ribulose-5-phosphate 1-phosphotransferase | ATP + D-ribulose 5-phosphate(2-) ⇌ ADP + H+ + D-Ribulose 1,5-bisphosphate | cytosol | 2.7.1.19 | SMSK321_RS10460 | -
L-ribulose-5-phosphate 3-epimerase | L-Ribulose 5-phosphate ⇌ L-Xylulose 5-phosphate | cytosol | 5.1.3.22, 5.-.-.- | 585202.3.1283_38.peg | -
UDP galactose:undecaprenyl-phosphate galactose phosphotransferase | Undecaprenyl phosphate + UDP-D-galactose(2-) ⇌ alpha-D-Galactosyl-diphosphoundecaprenol + UMP | cytosol | - | SMSK321_RS05580 | -
xylose isomerase | aldehydo-D-xylose ⇌ D-xylulose | cytosol | 5.3.1.5 | SMSK321_RS09325 or WP_000018267.1 | -

Genes: SMSK321_RS07315, WP_001294294.1, SMSK321_RS07435, SMSK321_RS04210, SMSK321_RS08165, WP_001138824.1, WP_000163938.1, WP_001181376.1, WP_000190393.1, SMSK321_RS10460, 585202.3.1283_38.peg, SMSK321_RS05580, SMSK321_RS09325, WP_000018267.1